Reactions with no subsystem in Enterococcus faecalis B3031
Subsystem of AGORA2 Enterococcus faecalis B3031, a genome-scale metabolic model of Enterococcus faecalis B3031, version 2.01. It holds 11 reactions and 10 genes.

reaction | equation | compartment | EC | gene rule | PMID
ATPS4: ATP synthase (four protons for one ATP) | ADP [cytosol] + 4 H+ [extracellular space] + phosphate [cytosol] -> ATP [cytosol] + H2O [cytosol] + 3 H+ [cytosol] | several | 3.6.3.14 | unknown gene and SA7_RS16155 and SA7_RS16150 and unknown gene and SA7_RS16170 and unknown gene and SA7_RS16160 and unknown gene and SA7_RS16165 | -
CYTBD: cytochrome oxidase bd (ubiquinol-8: 2 protons) | 2 H+ [cytosol] + 0.5 O2 [cytosol] + Ubiquinol-8 [cytosol] -> H2O [cytosol] + 2 H+ [extracellular space] + Ubiquinone-8 [cytosol] | several | 1.10.3.14 | 1157361.3.1973.peg or 1157361.3.1974_17.peg | -
FRDO: frdo | Reduced ferredoxin + NADP+ -> Oxidized ferredoxin + H+ + NADPH | cytosol | 1.18.1.2 | - | -
HYD1: hydrogenase (ubiquinone-8: 2 protons) | Hydrogen [cytosol] + 2 H+ [cytosol] + Ubiquinone-8 [cytosol] -> 2 H+ [extracellular space] + Ubiquinol-8 [cytosol] | several | 1.12.99.6 | SA7_RS13955 and unknown genes | -
NADH5: NADH dehydrogenase (ubiquinone-8 ) | H+ + NADH + Ubiquinone-8 -> NAD+ + Ubiquinol-8 | cytosol | 1.6.5.3 | SA7_RS13925 or SA7_RS06000 | -
CYTBD2: cytochrome oxidase bd (menaquinol-8: 2 protons) | 2 H+ [cytosol] + Menaquinol 8 [cytosol] + 0.5 O2 [cytosol] -> H2O [cytosol] + 2 H+ [extracellular space] + Menaquinone 8 [cytosol] | several | 1.10.3.12 | 1157361.3.1973.peg or 1157361.3.1974_17.peg | -
NADH10: NADH dehydrogenase (menaquinone-8 & 0 protons) | H+ + Menaquinone 8 + NADH -> Menaquinol 8 + NAD+ | cytosol | 1.6.5.3 | SA7_RS13925 or SA7_RS06000 | -
TMAOR1: Trimethylamine N-oxide reductase (menaquinol 8) | H+ + Menaquinol 8 + Trimethylamine N-oxide -> H2O + Menaquinone 8 + trimethylamine | cytosol | 1.6.6.9 | - | -
bio1 | 0.0079397 10-Formyltetrahydrofolate + 0.0079397 2-Demethylmenaquinone 8 + 0.0079397 5-Methyltetrahydrofolate + 0.0079397 acyl carrier protein + 0.0018061 Peptidoglycan polymer (n subunits) + 0.0079397 Adenosylcobalamin + 0.0018061 Anteisoheptadecanoyllipoteichoic acid (n=24), linked, unsubstituted + 0.0018061 Anteisoheptadecanoyllipoteichoic acid (n=24), linked, N-acetyl-D-glucosamine + 0.0018061 Anteisoheptadecanoyllipoteichoic acid (n=24), linked, D-alanine substituted + 0.0018061 Anteisoheptadecanoyllipoteichoic acid (n=24), linked, glucose substituted + 0.26756 L-alanine + 0.0079397 S-Adenosyl-L-methionine + 0.1934 L-arginine + 0.14833 L-asparagine + 0.14833 L-aspartate + 41.2914 ATP + 0.0079397 calcium(2+) + 0.0079397 Chloride + 0.0085871 cardiolipin (tetraoctadecanoyl, n-C18:0) + 0.0085871 cardiolipin (14-methyl-hexadecanoyl, anteiso-C17) + 0.0085871 cardiolipin (15-methyl-hexadecanoyl, iso-C17) + 0.0079397 CoA + 0.0079397 Co2+ + 0.026124 CTP + 0.0079397 Cu2+ + 0.056954 L-cysteine + 0.016879 dATP + 0.0099982 dCTP + 0.0099982 dGTP + DNA replication + 0.016879 dTTP + 0.0079397 FAD + 0.0079397 Fe2+ + 0.0079397 Fe3+ + 0.261 L-glutamine + 0.261 L-glutamate + 0.40933 Glycine + 0.0018061 glycerol teichoic acid (n=45), linked, unsubstituted + 0.0018061 glycerol teichoic acid (n=45), linked, D-ala substituted + 0.0018061 glycerol teichoic acid (n=45), linked, glucose substituted + 0.0079397 Reduced glutathione + 0.042403 GTP + 41.257 H+ + 0.081948 L-histidine + 0.0018061 Isoheptadecanoyllipoteichoic acid (n=24), linked, unsubstituted + 0.0018061 Isoheptadecanoyllipoteichoic acid (n=24), linked, N-acetyl-D-glucosamine + 0.0018061 Isoheptadecanoyllipoteichoic acid (n=24), linked, D-alanine substituted + 0.0018061 Isoheptadecanoyllipoteichoic acid (n=24), linked, glucose substituted + 0.27043 L-isoleucine + 0.0079397 potassium + 0.34746 L-leucine + 0.3237 L-lysine + 0.1135 L-methionine + 0.0079397 magnesium + 0.0079397 Mn2+ + 0.0079397 Menaquinone 8 + 0.0079397 NAD+ + 0.0079397 NADP+ + 0.0085871 phosphatidylethanolamine (dioctadecanoyl, n-C18:0) + 0.0085871 Phosphatidylethanolamine (14-methyl-hexadecanoyl, anteiso-C17) + 0.0085871 Phosphatidylethanolamine (15-methyl-hexadecanoyl, iso-C17) + 0.0085871 Phosphatidylglycerol (dioctadecanoyl, n-C18:0) + 0.0085871 Phosphatidylglycerol (14-methyl-hexadecanoyl, anteiso-C17) + 0.0085871 Phosphatidylglycerol (15-methyl-hexadecanoyl, iso-C17) + 0.17619 L-phenylalanine + 0.0079397 Protoheme + 0.16103 L-proline + Protein biosynthesis + 0.0079397 Putrescine + 0.0079397 Pyridoxal 5-phosphate + 0.0079397 Ubiquinone-8 + 0.0079397 Riboflavin + RNA transcription + 0.21675 L-serine + 0.0079397 Siroheme + 0.0079397 sulfate + 0.0079397 Spermidine + 0.0018061 Stearoyllipoteichoic acid (n=24), linked, unsubstituted + 0.0018061 Stearoyllipoteichoic acid (n=24), linked, N-acetyl-D-glucosamine + 0.0018061 Stearoyllipoteichoic acid (n=24), linked, D-alanine substituted + 0.0018061 Stearoyllipoteichoic acid (n=24), linked, glucose substituted + 0.0018061 minor teichoic acid (acetylgalactosamine glucose phosphate, n=30) + 0.0079397 5,6,7,8-Tetrahydrofolate + 0.0079397 Thiamine diphosphate + 0.18684 L-threonine + 0.054496 L-tryptophan + 0.11104 L-tyrosine + 0.0018061 Undecaprenyl diphosphate + 0.028225 UTP + 0.30772 L-valine + 0.0079397 Zinc -> 0.0072242 Peptidoglycan polymer (n-1 subunits) + 41.257 ADP + 0.0079397 apoprotein + Produced biomass + 0.0079397 Cobinamide + 0.0079397 5,6-Dimethylbenzimidazole + 45.354 H2O + 41.2491 phosphate + 0.1849 Diphosphate | cytosol | - | - | -
NADH9: NADH dehydrogenase (demethylmenaquinone-8 & 0 protons) | 2-Demethylmenaquinone 8 + H+ + NADH -> 2-Demethylmenaquinol 8 + NAD+ | cytosol | 1.6.5.3 | SA7_RS13925 or SA7_RS06000 | -
TMAOR2: Trimethylamine N-oxide reductase (demethylmenaquinol 8) | 2-Demethylmenaquinol 8 + H+ + Trimethylamine N-oxide -> 2-Demethylmenaquinone 8 + H2O + trimethylamine | cytosol | 1.6.6.9 | - | -